One subsystem of Path2Models BMID000000141500, a genome-scale metabolic model of Enterobacter cloacae (strain SCF1): 12 reactions and 20 genes.
The model assigns no subsystems; reactions are grouped by the KEGG pathway of their KEGG reaction, so a group may be only a fragment of its pathway. Arrows are two-way because the pipeline did not curate directions.

1. (S)-3-Hydroxybutanoyl-CoA hydro-lyase, EC 4.2.1.-, 4.2.1.116, 4.2.1.17, 4.2.1.55
   H2O + crotonoyl-CoA(4-) ⇌ (S)-3-hydroxybutanoyl-CoA(4-)  (intracellular)
   Genes: Entcl_1392 or Entcl_2417 or Entcl_4192 or MetaCyc_GH9V_848_MONOMER or MetaCyc_GH9V_2466_MONOMER or MetaCyc_GH9V_2527_MONOMER
   KEGG R03026

2. (S)-3-Hydroxybutanoyl-CoA:NAD+ oxidoreductase, EC 1.1.1.157, 1.1.1.211, 1.1.1.35
   H(+) + NADH(2-) + acetoacetyl-CoA(4-) ⇌ (S)-3-hydroxybutanoyl-CoA(4-) + NAD(+)  (intracellular)
   Genes: Entcl_1392 or Entcl_4192 or Entcl_2415
   KEGG R01975

3. 2-oxoadipate dehydrogenase complex, EC 1.2.1.52, 1.2.4.2, 1.8.1.4, 2.3.1.61
   CoA + 2-oxoadipate(2-) + NAD(+) ⇌ NADH(2-) + CO(2) + glutaryl-CoA(5-)  (intracellular)
   Genes: Entcl_3101
   KEGG R01933

4. 3-(indol-3-yl)pyruvate carboxy-lyase [(2-indol-3-yl)acetaldehyde-forming], EC 4.1.1.43, 4.1.1.74
   H(+) + 3-(indol-3-yl)pyruvate ⇌ CO(2) + indole-3-acetaldehyde  (intracellular)
   Genes: Entcl_1355
   KEGG R01974

5. Indole-3-acetaldehyde:NAD+ oxidoreductase, EC 1.2.1.3
   H2O + indole-3-acetaldehyde + NAD(+) ⇌ 2 H(+) + NADH(2-) + indole-3-acetate  (intracellular)
   Genes: Entcl_0755 or Entcl_2778
   KEGG R02678

6. 3-Indoleacetonitrile aminohydrolase, EC 3.5.5.1
   H(+) + indole-3-acetonitrile + 2 H2O ⇌ H(+) + NH4(+) + indole-3-acetate  (intracellular)
   Genes: MetaCyc_GH9V_1990_MONOMER or MetaCyc_GH9V_3234_MONOMER or MetaCyc_GH9V_3576_MONOMER
   KEGG R03093

7. L-tryptophan indole-lyase (deaminating; pyruvate-forming), EC 4.1.99.1
   H2O + L-tryptophan zwitterion ⇌ NH4(+) + pyruvate + indole  (intracellular)
   Genes: Entcl_2391 or MetaCyc_GH9V_2440_MONOMER
   KEGG R00673

8. 5-Hydroxyindoleacetaldehyde:NAD+ oxidoreductase, EC 1.2.1.3
   2 H(+) + NADH(2-) + (5-hydroxyindol-3-yl)acetate ⇌ (5-hydroxyindol-3-yl)acetaldehyde + H2O + NAD(+)  (intracellular)
   Genes: Entcl_0755 or Entcl_2778
   KEGG R04903

9. 5-hydroxyindoleacetaldehyde:oxygen oxidoreductase, EC 1.2.3.1
   H(+) + (5-hydroxyindol-3-yl)acetate + hydrogen peroxide ⇌ (5-hydroxyindol-3-yl)acetaldehyde + H2O + dioxygen  (intracellular)
   Genes: Entcl_0755 or Entcl_2778
   KEGG R04904

10. R02670, EC 1.11.1.21, 1.11.1.6
   2 H(+) + 2 hydrogen peroxide + 2 superoxide + Cinnavalininate ⇌ 2 3-hydroxyanthranilate + 4 dioxygen  (intracellular)
   Genes: Entcl_3773 or Entcl_4301
   KEGG R02670

11. Acetyl-CoA:acetyl-CoA C-acetyltransferase, EC 2.3.1.16, 2.3.1.9
   CoA + acetoacetyl-CoA(4-) ⇌ 2 acetyl-CoA(4-)  (intracellular)
   Genes: Entcl_0883 or Entcl_1493
   KEGG R00238

12. R04293
   H2O + quinolinate(2-) ⇌ cis,cis-2-amino-3-(3-oxoprop-1-enyl)but-2-enedioate  (intracellular)
   KEGG R04293

Subsystem: Tryptophan metabolism